One subsystem of AGORA2 Escherichia coli EC1736, a genome-scale metabolic model of Escherichia coli EC1736, version 2.01: 9 reactions and 19 genes.

1. N-acetylglutamate synthase, EC 2.3.1.1
   Acetyl-CoA + L-glutamate → N-acetyl-L-glutamate(2-) + CoA + H+  (cytosol)
   Genes: 1005538.3.3566_1.peg

2. Acetylornithine deacetylase, reversible, EC 3.5.1.14, 3.5.1.16
   N(2)-acetyl-L-ornithine + H2O ⇌ Acetate + Ornithine  (cytosol)
   Genes: 1005538.3.1779.peg or 1005538.3.2234_10.peg or 1005538.3.3399.peg or 1005538.3.4124.peg

3. Glycine Amidinotransferase, Cytosolic, EC 2.1.4.1
   L-arginine + Glycine ⇌ guanidinoacetic acid + Ornithine  (cytosol)
   Genes: ECEC1736_RS02645 or ECEC1736_RS20660 or ECEC1736_RS00430 or ECEC1736_RS10090

4. ornithine carbamoyltransferase, EC 2.1.3.3
   Carbamoyl phosphate + Ornithine ⇌ L-citrulline + H+ + phosphate  (cytosol)
   Genes: 1005538.3.5192_21.peg

5. Ornithine Decarboxylase, EC 4.1.1.17
   H+ + Ornithine → CO2 + Putrescine  (cytosol)
   Genes: (WP_000839815.1 or ECEC1736_RS07705 or ECEC1736_RS21540 or WP_001292415.1) or (ECEC1736_RS08380 or WP_001120698.1)

6. Spermidine Synthase, EC 2.5.1.16
   S-Adenosylmethioninamine + Putrescine → 5-Methylthioadenosine + H+ + Spermidine  (cytosol)
   Genes: ECEC1736_RS24320

7. N-acetyl-g-glutamyl-phosphate reductase, EC 1.2.1.38
   2-acetamido-5-oxopentanoate + NADP+ + phosphate ⇌ N-acetyl-L-gamma-glutamyl phosphate(3-) + H+ + NADPH  (cytosol)
   Genes: 1005538.3.4869.peg

8. L-Glutamate 5-Semialdehyde Dehydratase (Spontaneous)
   L-Glutamate 5-semialdehyde → 1-Pyrroline-5-carboxylate + H2O + H+  (cytosol)

9. L-Glutamine:Pyruvate Aminotransferase, EC 2.6.1.15
   L-glutamine + Pyruvate → 2-oxoglutaramate + L-alanine  (cytosol)
   Genes: WP_000069223.1

Subsystem: Urea cycle